Reactions with no subsystem in Lactiplantibacillus plantarum (part 2 of 2)
Subsystem of Lactobacillus plantarum strain KLDS1.0391 (Tjmoutinho/Lactobacillus), a genome-scale metabolic model of Lactiplantibacillus plantarum. It holds 272 reactions and 234 genes.

reaction | equation | compartment | EC | gene rule | PMID
8-methyl-decanoyl-ACP:malonyl-[acyl-carrier-protein] C-acyltransferase (decarboxylating) | Malonyl-acyl-carrierprotein- + 8-methyl-decanoyl-ACP -> CO2 + ACP + 10-methyl-3-oxo-dodecanoyl-ACP | cytosol | 2.3.1.0 | (1590_._465_._peg_._2075 or 1590_._465_._peg_._2854) and 1590_._465_._peg_._2858 | -
10-methyl-3-oxo-dodecanoyl-ACP:NADP+ oxidoreductase | NADPH + H+ + 10-methyl-3-oxo-dodecanoyl-ACP -> NADP + 10-methyl-3-hydroxy-dodecanoyl-ACP | cytosol | 1.1.1.0 | - | -
10-methyl-3-hydroxy-dodecanoyl-ACP hydro-lyase | 10-methyl-3-hydroxy-dodecanoyl-ACP -> H2O + 10-methyl-trans-dodec-2-enoyl-ACP | cytosol | 4.2.1.0 | - | -
10-methyl-trans-dodec-2-enoyl-ACP:NAD+ oxidoreductase (A-specific) | NADH + H+ + 10-methyl-trans-dodec-2-enoyl-ACP -> NAD + 10-methyl-dodecanoyl-ACP | cytosol | 1.3.1.0 | 1590_._465_._peg_._2864 | -
10-methyl-dodecanoyl-ACP:malonyl-[acyl-carrier-protein] C-acyltransferase (decarboxylating) | Malonyl-acyl-carrierprotein- + 10-methyl-dodecanoyl-ACP -> CO2 + ACP + 12-methyl-3-oxo-tetra-decanoyl-ACP | cytosol | 2.3.1.0 | (1590_._465_._peg_._2075 or 1590_._465_._peg_._2854) and 1590_._465_._peg_._2858 | -
12-methyl-3-oxo-tetra-decanoyl-ACP:NADP+ oxidoreductase | NADPH + H+ + 12-methyl-3-oxo-tetra-decanoyl-ACP -> NADP + 12-methyl-3-hydroxy-tetra-decanoyl-ACP | cytosol | 1.1.1.0 | - | -
12-methyl-3-hydroxy-tetra-decanoyl-ACP hydro-lyase | 12-methyl-3-hydroxy-tetra-decanoyl-ACP -> H2O + 12-methyl-trans-tetra-dec-2-enoyl-ACP | cytosol | 4.2.1.0 | - | -
12-methyl-trans-tetra-dec-2-enoyl-ACP:NAD+ oxidoreductase (A-specific) | NADH + H+ + 12-methyl-trans-tetra-dec-2-enoyl-ACP -> NAD + 12-methyl-tetra-decanoyl-ACP | cytosol | 1.3.1.0 | 1590_._465_._peg_._2864 | -
12-methyl-tetra-decanoyl-ACP:malonyl-[acyl-carrier-protein] C-acyltransferase (decarboxylating) | Malonyl-acyl-carrierprotein- + 12-methyl-tetra-decanoyl-ACP -> CO2 + ACP + 14-methyl-3-oxo-hexa-decanoyl-ACP | cytosol | 2.3.1.0 | (1590_._465_._peg_._2075 or 1590_._465_._peg_._2854) and 1590_._465_._peg_._2858 | -
14-methyl-3-oxo-hexa-decanoyl-ACP:NADP+ oxidoreductase | NADPH + H+ + 14-methyl-3-oxo-hexa-decanoyl-ACP -> NADP + 14-methyl-3-hydroxy-hexa-decanoyl-ACP | cytosol | 1.1.1.0 | - | -
14-methyl-3-hydroxy-hexa-decanoyl-ACP hydro-lyase | 14-methyl-3-hydroxy-hexa-decanoyl-ACP -> H2O + 14-methyl-trans-hexa-dec-2-enoyl-ACP | cytosol | 4.2.1.0 | - | -
14-methyl-trans-hexa-dec-2-enoyl-ACP:NAD+ oxidoreductase (A-specific) | NADH + H+ + 14-methyl-trans-hexa-dec-2-enoyl-ACP -> NAD + 14-methyl-hexa-decanoyl-ACP | cytosol | 1.3.1.0 | 1590_._465_._peg_._2864 | -
DNA replication | -> DNA replication | cytosol | - | (1590_._465_._peg_._1630 or 1590_._465_._peg_._2562) and 1590_._465_._peg_._15 and 1590_._465_._peg_._16 and 1590_._465_._peg_._1623 and 1590_._465_._peg_._1624 and 1590_._465_._peg_._1627 and 1590_._465_._peg_._1628 and 1590_._465_._peg_._2120 and 1590_._465_._peg_._2126 and 1590_._465_._peg_._23 and 1590_._465_._peg_._248 and 1590_._465_._peg_._2526 and 1590_._465_._peg_._2714 and 1590_._465_._peg_._2804 and 1590_._465_._peg_._2821 and 1590_._465_._peg_._48 and 1590_._465_._peg_._58 and 1590_._465_._peg_._59 and 1590_._465_._peg_._66 | -
ATP:guanidinoethyyl-methyl-phosphate phosphotransferase | ATP + Guanidinoethyl methyl phosphate <-> ADP + H+ + N'-Phosphoguanidinoethyl methyl phosphate | cytosol | 2.7.3.7 | 1590_._465_._peg_._2255 | -
ATP:D-ribose-5-phosphate 1-phosphotransferase | ATP + H+ + ribose-5-phosphate <-> ADP + Ribose 1,5-bisphosphate | cytosol | 2.7.1.18 | 1590_._465_._peg_._479 | -
isohexadecanoyl-phosphatidate cytidylyltransferase | CTP + 1,2-diisohexadecanoyl-sn-glycerol 3-phosphate <-> PPi + H+ + CDP-1,2-diisohexadecanoylglycerol | cytosol | 2.7.7.41 | 1590_._465_._peg_._171 | -
rxn03463 | CMP-N-acetylneuraminate + GT1a <-> CMP + H+ + GQ1 | cytosol | 2.4.99.8 | 1590_._465_._peg_._2792 | -
Lactose galactohydrolase | H2O + LACT <-> D-Glucose + Galactose | cytosol | 3.2.1.108, 3.2.1.23 | 1590_._465_._peg_._1755 or 1590_._465_._peg_._1754 | -
Maltodextrin glucosidase (maltopentaose) | H2O + Maltopentaose <-> D-Glucose + Maltotetraose | cytosol | - | 1590_._465_._peg_._1458 or 1590_._465_._peg_._1461 or 1590_._465_._peg_._1477 | -
Maltodextrin glucosidase (maltohexaose) | H2O + Maltohexaose <-> D-Glucose + Maltopentaose | cytosol | - | 1590_._465_._peg_._1458 or 1590_._465_._peg_._1461 or 1590_._465_._peg_._1477 | -
Maltodextrin glucosidase (maltotetraose) | H2O + Maltotetraose <-> D-Glucose + Amylotriose | cytosol | - | 1590_._465_._peg_._1458 or 1590_._465_._peg_._1461 or 1590_._465_._peg_._1477 | -
D-glucose aldose-ketose-isomerase | D-Glucose <-> D-Fructose | cytosol | 5.3.1.5 | 1590_._465_._peg_._596 | -
ATP:D-fructose 6-phosphotransferase | ATP + D-Fructose <-> ADP + H+ + D-fructose-6-phosphate | cytosol | 2.7.1.1, 2.7.1.4 | 1590_._465_._peg_._1203 or 1590_._465_._peg_._1466 | -
ITP:D-fructose-6-phosphate 1-phosphotransferase | ITP + D-fructose-6-phosphate <-> H+ + IDP + D-fructose-1,6-bisphosphate | cytosol | 2.7.1.11 | 1590_._465_._peg_._2412 | -
UTP:D-fructose-6-phosphate 1-phosphotransferase | UTP + D-fructose-6-phosphate <-> UDP + H+ + D-fructose-1,6-bisphosphate | cytosol | 2.7.1.11 | 1590_._465_._peg_._2412 | -
ADP:D-fructose-6-phosphate 1-phosphotransferase | ADP + D-fructose-6-phosphate <-> AMP + 2 H+ + D-fructose-1,6-bisphosphate | cytosol | 2.7.1.146 | 1590_._465_._peg_._1665 or 1590_._465_._peg_._363 | -
CTP:D-fructose-6-phosphate 1-phosphotransferase | CTP + D-fructose-6-phosphate <-> H+ + CDP + D-fructose-1,6-bisphosphate | cytosol | 2.7.1.11 | 1590_._465_._peg_._2412 | -
D-Mannitol-1-phosphate:NAD+ 5-oxidoreductase | NAD + D-mannitol-1-phosphate <-> NADH + H+ + D-fructose-6-phosphate | cytosol | 1.1.1.17 | 1590_._465_._peg_._1417 or 1590_._465_._peg_._1417 | -
D-mannose-6-phosphate aldose-ketose-isomerase | D-mannose-6-phosphate <-> D-fructose-6-phosphate | cytosol | 5.3.1.8 | 1590_._465_._peg_._482 | -
D-glucose-6-phosphate aldose-ketose-isomerase | D-glucose-6-phosphate <-> D-fructose-6-phosphate | cytosol | 5.3.1.9 | 1590_._465_._peg_._596 | -
Maltodextrin glucosidase (maltoheptaose) | H2O + Maltoheptaose <-> D-Glucose + Maltohexaose | cytosol | - | 1590_._465_._peg_._1458 or 1590_._465_._peg_._1461 or 1590_._465_._peg_._1477 | -
ATP:nucleoside-phosphate phosphotransferase | ATP + Nucleoside phosphate <-> ADP + NDP | cytosol | 2.7.4.4 | 1590_._465_._peg_._2801 | -
myristoyl-lipoteichoic acid synthesis (n=24), unlinked, D-alanine substituted | 24 ATP + 24 D-Alanine + Myristoyllipoteichoic acid (n=24), linked, unsubstituted -> 24 PPi + 24 AMP + 50 H+ + Myristoyllipoteichoic acid (n=24), linked, D-alanine substituted | cytosol | - | 1590_._465_._peg_._141 | -
L-Serine hydro-lyase (adding homocysteine) | L-Serine + Homocysteine <-> H2O + Cystathionine | cytosol | 4.2.1.22 | 1590_._465_._peg_._1404 or 1590_._465_._peg_._1404 | -
CDP-diacylglycerol synthetase (n-C14:1) | CTP + 1,2-ditetradec-7-enoyl-sn-glycerol 3-phosphate <-> PPi + H+ + CDP-1,2-ditetradec-7-enoylglycerol | cytosol | 2.7.7.41 | 1590_._465_._peg_._171 | -
NADH dehydrogenase (menaquinone-8 & 0 protons) | NADH + H+ + Menaquinone 8 -> NAD + Menaquinol 8 | cytosol | 1.6.5.3 | 1590_._465_._peg_._1348 | -
quinone reductase | NADH + H+ + 2-Demethylmenaquinone 8 <-> NAD + 2-Demethylmenaquinol 8 | cytosol | 1.6.5.2, 1.6.5.3 | 1590_._465_._peg_._1348 | -
rxn03185 | CMP-N-acetylneuraminate + GD1a <-> CMP + H+ + GT1b | cytosol | 2.4.99.8 | 1590_._465_._peg_._2792 | -
rxn02687 | NAD + (R)-Mandelate <-> NADH + H+ + Benzoylformate | cytosol | 1.1.1.379, 1.2.1.- | 1590_._465_._peg_._671 | -
ATP:sedoheptulose 1-phosphotransferase | ATP + Volemulose <-> ADP + Sedoheptulose 1-phosphate | cytosol | 2.7.1.3 | 1590_._465_._peg_._2313 | -
reduced-riboflavin:NAD+ oxidoreductase | NADH + 2 H+ + Riboflavin <-> NAD + Reduced riboflavin | cytosol | 1.5.1.30, 1.5.1.41 | 1590_._465_._peg_._2789 | -
2-Acetolactate carboxy-lyase | H+ + ALCTT -> CO2 + ACTN | cytosol | 4.1.1.5 | 1590_._465_._peg_._151 | -
NAD kinase (dTTP) | NAD + TTP <-> NADP + H+ + dTDP | cytosol | 2.7.1.23 | 1590_._465_._peg_._332 | -
methionyl aminopeptidase | H2O + gly-pro-L -> Glycine + L-Proline | cytosol | - | 1590_._465_._peg_._1403 or 1590_._465_._peg_._2785 | -
isotetradecanoyl-phosphatidate cytidylyltransferase | CTP + 1,2-diisotetradecanoyl-sn-glycerol 3-phosphate <-> PPi + H+ + CDP-1,2-diisotetradecanoylglycerol | cytosol | 2.7.7.41 | 1590_._465_._peg_._171 | -
lactate oxidation | L-Lactate + Ubiquinone-8 -> Pyruvate + Ubiquinol-8 | cytosol | 1.1.2.3 | 1590_._465_._peg_._1310 or 1590_._465_._peg_._2031 or 1590_._465_._peg_._2487 or 1590_._465_._peg_._452 | -
2-Acetolactate pyruvate-lyase (carboxylating) | TPP + ALCTT <-> Pyruvate + 2-Hydroxyethyl-ThPP | cytosol | 2.2.1.6 | 1590_._465_._peg_._2407 | -
Biuret amidohydrolase | H2O + H+ + Biuret <-> CO2 + NH3 + Urea | cytosol | 3.5.1.84 | 1590_._465_._peg_._277 or 1590_._465_._peg_._976 | -
D-ribose aldose-ketose-isomerase | D-Ribose <-> D-Ribulose | cytosol | 5.3.1.20 | 1590_._465_._peg_._2840 | -
isopentadecanoyl-lipoteichoic acid synthesis (n=24), unlinked, D-alanine substituted | 24 ATP + 24 D-Alanine + Isopentadecanoyllipoteichoic acid (n=24), linked, unsubstituted -> 24 PPi + 24 AMP + 48 H+ + Isopentadecanoyllipoteichoic acid (n=24), linked, D-alanine substituted | cytosol | - | 1590_._465_._peg_._141 | -
14-methyl-trans-pentadec-2-enoyl-ACP:NAD+ oxidoreductase (A-specific) | NADH + H+ + 14-methyl-trans-pentadec-2-enoyl-ACP -> NAD + 14-methyl-pentadecanoyl-ACP | cytosol | 1.3.1.0 | 1590_._465_._peg_._2864 | -
Undecaprenyl-diphospho-N-acetylmuramoyl-(N-acetylglucosamine)- | ATP + NH3 + Undecaprenyl-diphospho-N-acetylmuramoyl-(N-acetylglucosamine)-L-alanyl-D-glutamyl-L-lysyl-D-alanyl-D-alanine -> ADP + Phosphate + H+ + Undecaprenyl-diphospho-N-acetylmuramoyl-(N-acetylglucosamine)-L-alanyl-D-glutaminyl-L-lysyl-D-alanyl-D-alanine | cytosol | 6.3.1.2 | 1590_._465_._peg_._2773 | -
10-methyl-trans-undec-2-enoyl-ACP:NAD+ oxidoreductase (A-specific) | NADH + H+ + 10-methyl-trans-undec-2-enoyl-ACP -> NAD + 10-methyl-undecanoyl-ACP | cytosol | 1.3.1.0 | 1590_._465_._peg_._2864 | -
10-methyl-undecanoyl-ACP:malonyl-[acyl-carrier-protein] C-acyltransferase (decarboxylating) | Malonyl-acyl-carrierprotein- + 10-methyl-undecanoyl-ACP -> CO2 + ACP + 12-methyl-3-oxo-tridecanoyl-ACP | cytosol | 2.3.1.0 | (1590_._465_._peg_._2075 or 1590_._465_._peg_._2854) and 1590_._465_._peg_._2858 | -
6-methyl-trans-hept-2-enoyl-ACP:NAD+ oxidoreductase (A-specific) | NADH + H+ + 6-methyl-trans-hept-2-enoyl-ACP -> NAD + 6-methyl-heptanoyl-ACP | cytosol | 1.3.1.0 | 1590_._465_._peg_._2864 | -
6-methyl-heptanoyl-ACP:malonyl-[acyl-carrier-protein] C-acyltransferase (decarboxylating) | Malonyl-acyl-carrierprotein- + 6-methyl-heptanoyl-ACP -> CO2 + ACP + 8-methyl-3-oxo-nonanoyl-ACP | cytosol | 2.3.1.0 | (1590_._465_._peg_._2075 or 1590_._465_._peg_._2854) and 1590_._465_._peg_._2858 | -
guanylate kinase (GMP:dATP) | H+ + dATP + GMP <-> GDP + dADP | cytosol | - | 1590_._465_._peg_._2801 | -
rxn03282 | NAD + 5beta-Cholestane-3alpha,7alpha,26-triol <-> NADH + H+ + 3alpha,7alpha-Dihydroxy-5beta-cholestan-26-al | cytosol | 1.1.1.1 | 1590_._465_._peg_._1074 or 1590_._465_._peg_._1329 or 1590_._465_._peg_._1597 or 1590_._465_._peg_._2848 or 1590_._465_._peg_._929 | -
Isomaltose 6-alpha-D-glucanohydrolase | H2O + Brachiose -> 2 D-Glucose | cytosol | 3.2.1.10 | 1590_._465_._peg_._1458 or 1590_._465_._peg_._1461 or 1590_._465_._peg_._1477 | -
RNA transcription | -> RNA transcription | cytosol | - | 1590_._465_._peg_._105 and 1590_._465_._peg_._1621 and 1590_._465_._peg_._164 and 1590_._465_._peg_._1653 and 1590_._465_._peg_._1654 and 1590_._465_._peg_._2417 and 1590_._465_._peg_._2418 and 1590_._465_._peg_._2450 and 1590_._465_._peg_._2820 | -
farnesyl-diphosphate:farnesyl-diphosphate farnesyltransferase (4,4'-diapophytoene forming) | 2 PPi + 2 H+ + Dehydrosqualene -> 2 Farnesyldiphosphate | cytosol | 2.5.1.96 | 1590_._465_._peg_._1951 | -
N-Methylhexanamide amidohydrolase | H2O + N-Methylhexanamide <-> Methanamine + Hexanoate | cytosol | 3.5.1.39 | 1590_._465_._peg_._410 | -
CDP-diacylglycerol synthetase (n-C12:0) | CTP + 1,2-didodecanoyl-sn-glycerol 3-phosphate <-> PPi + H+ + CDP-1,2-didodecanoylglycerol | cytosol | 2.7.7.41 | 1590_._465_._peg_._171 | -
alpha-D-Hexose 1-phosphate 1,6-phosphomutase | alpha-D-Hexose 1-phosphate <-> alpha-D-Hexose 6-phosphate | cytosol | 5.4.2.2 | 1590_._465_._peg_._1575 or 1590_._465_._peg_._1648 | -
aldehyde dehydrogenase (aminoacetaldehyde, NAD) | H2O + NAD + Aminoacetaldehyde -> NADH + Glycine + 2 H+ | cytosol | - | 1590_._465_._peg_._1591 | -
isotetradecanoyl-lipoteichoic acid synthesis (n=24), unlinked, D-alanine substituted | 24 ATP + 24 D-Alanine + Isotetradecanoyllipoteichoic acid (n=24), linked, unsubstituted -> 24 PPi + 24 AMP + 48 H+ + Isotetradecanoyllipoteichoic acid (n=24), linked, D-alanine substituted | cytosol | - | 1590_._465_._peg_._141 | -
aminopeptidase | H2O + Ala-Leu -> L-Alanine + L-Leucine | cytosol | 3.4.13.18 | 1590_._465_._peg_._1403 or 1590_._465_._peg_._2785 | -
Secondary_alcohol:NAD+ oxidoreductase | NAD + Secondary alcohol <-> NADH + H+ + Ketone | cytosol | 1.1.1.1 | 1590_._465_._peg_._1074 or 1590_._465_._peg_._1329 or 1590_._465_._peg_._1597 or 1590_._465_._peg_._2848 or 1590_._465_._peg_._929 | -
Protein biosynthesis | -> Protein biosynthesis | cytosol | - | (1590_._465_._peg_._1993 or 1590_._465_._peg_._2413) and (1590_._465_._peg_._2103 or 1590_._465_._peg_._2762) and (1590_._465_._peg_._2361 or 1590_._465_._peg_._2914) and (1590_._465_._peg_._2437 or 1590_._465_._peg_._326) and 1590_._465_._peg_._107 and 1590_._465_._peg_._108 and 1590_._465_._peg_._116 and 1590_._465_._peg_._1225 and 1590_._465_._peg_._123 and 1590_._465_._peg_._124 and 1590_._465_._peg_._1241 and 1590_._465_._peg_._1622 and 1590_._465_._peg_._1629 and 1590_._465_._peg_._1631 and 1590_._465_._peg_._1633 and 1590_._465_._peg_._176 and 1590_._465_._peg_._2002 and 1590_._465_._peg_._2038 and 1590_._465_._peg_._2043 and 1590_._465_._peg_._2097 and 1590_._465_._peg_._2098 and 1590_._465_._peg_._2108 and 1590_._465_._peg_._2109 and 1590_._465_._peg_._2420 and 1590_._465_._peg_._2421 and 1590_._465_._peg_._2423 and 1590_._465_._peg_._2424 and 1590_._465_._peg_._2425 and 1590_._465_._peg_._2426 and 1590_._465_._peg_._2427 and 1590_._465_._peg_._2428 and 1590_._465_._peg_._2429 and 1590_._465_._peg_._2430 and 1590_._465_._peg_._2431 and 1590_._465_._peg_._2432 and 1590_._465_._peg_._2433 and 1590_._465_._peg_._2434 and 1590_._465_._peg_._2435 and 1590_._465_._peg_._2436 and 1590_._465_._peg_._2438 and 1590_._465_._peg_._2439 and 1590_._465_._peg_._2440 and 1590_._465_._peg_._2441 and 1590_._465_._peg_._2442 and 1590_._465_._peg_._2443 and 1590_._465_._peg_._2447 and 1590_._465_._peg_._2448 and 1590_._465_._peg_._2449 and 1590_._465_._peg_._2451 and 1590_._465_._peg_._246 and 1590_._465_._peg_._2463 and 1590_._465_._peg_._2464 and 1590_._465_._peg_._247 and 1590_._465_._peg_._2529 and 1590_._465_._peg_._2530 and 1590_._465_._peg_._2531 and 1590_._465_._peg_._2625 and 1590_._465_._peg_._2715 and 1590_._465_._peg_._2717 and 1590_._465_._peg_._2718 and 1590_._465_._peg_._2736 and 1590_._465_._peg_._2752 and 1590_._465_._peg_._2753 and 1590_._465_._peg_._2782 and 1590_._465_._peg_._2784 and 1590_._465_._peg_._2805 and 1590_._465_._peg_._2813 and 1590_._465_._peg_._2825 and 1590_._465_._peg_._2829 and 1590_._465_._peg_._301 and 1590_._465_._peg_._387 and 1590_._465_._peg_._429 and 1590_._465_._peg_._437 and 1590_._465_._peg_._870 | -
aldehyde dehydrogenase (glyoxylate, NAD) | H2O + NAD + Glyoxalate <-> NADH + 2 H+ + Oxalate | cytosol | - | 1590_._465_._peg_._1591 | -
CDP-diacylglycerol synthetase (n-C16:1) | CTP + 1,2-dihexadec-9-enoyl-sn-glycerol 3-phosphate <-> PPi + H+ + CDP-1,2-dihexadec-9-enoylglycerol | cytosol | 2.7.7.41 | 1590_._465_._peg_._171 | -
anteisopentadecanoyl-phosphatidate cytidylyltransferase | CTP + 1,2-dianteisopentadecanoyl-sn-glycerol 3-phosphate <-> PPi + H+ + CDP-1,2-dianteisopentadecanoylglycerol | cytosol | 2.7.7.41 | 1590_._465_._peg_._171 | -
palmitoyl-lipoteichoic acid synthesis (n=24), unlinked, D-alanine substituted | 24 ATP + 24 D-Alanine + Palmitoyllipoteichoic acid (n=24), linked, unsubstituted -> 24 PPi + 24 AMP + 48 H+ + Palmitoyllipoteichoic acid (n=24), linked, D-alanine substituted | cytosol | - | 1590_._465_._peg_._141 | -
isohexadecanoyl-lipoteichoic acid synthesis (n=24), unlinked, D-alanine substituted | 24 ATP + 24 D-Alanine + Isohexadecanoyllipoteichoic acid (n=24), linked, unsubstituted -> 24 PPi + 24 AMP + 48 H+ + Isohexadecanoyllipoteichoic acid (n=24), linked, D-alanine substituted | cytosol | - | 1590_._465_._peg_._141 | -
Maltodextrin glucosidase (dextrin) | 5 H2O + Dextrin -> 6 D-Glucose | cytosol | - | 1590_._465_._peg_._1458 or 1590_._465_._peg_._1461 or 1590_._465_._peg_._1477 | -
UDPglucosamine 4-epimerase | UDP-glucosamine <-> UDP-galactosamine | cytosol | 5.1.3.16 | 1590_._465_._peg_._1758 or 1590_._465_._peg_._2130 or 1590_._465_._peg_._226 | -
Arbutin 6-phosphate glucohydrolase | H2O + Arbutin-6P <-> D-glucose-6-phosphate + Quinol | cytosol | 3.2.1.86 | 1590_._465_._peg_._1048 or 1590_._465_._peg_._2638 or 1590_._465_._peg_._842 or 1590_._465_._peg_._843 or 1590_._465_._peg_._844 | -
trehalose 6-phosphate:phosphate b-D-glucosyltransferase | Phosphate + Trehalose 6-phosphate <-> D-glucose-6-phosphate + beta-D-Glucose 1-phosphate | cytosol | 2.4.1.216 | 1590_._465_._peg_._1649 | -
6-phospho-beta-glucosidase | H2O + Salicin-6P -> D-glucose-6-phosphate + Saligenin | cytosol | - | 1590_._465_._peg_._1048 or 1590_._465_._peg_._2638 or 1590_._465_._peg_._842 or 1590_._465_._peg_._843 or 1590_._465_._peg_._844 | -
citrate oxaloacetate-lyase (forming acetate from the pro-S carboxymethyl group of citrate) | Citrate <-> Acetate + Oxaloacetate | cytosol | 4.1.3.6 | 1590_._465_._peg_._2493 or 1590_._465_._peg_._2494 or 1590_._465_._peg_._2492 | -
ATP:erythritol 4-phosphotransferase | ATP + Phycite <-> ADP + D-Erythritol 4-phosphate | cytosol | 2.7.1.27 | 1590_._465_._peg_._1291 or 1590_._465_._peg_._2248 | -
3-Oxooctodecanoyl-ACP:malonyl-[acyl-carrier-protein] C-acyltransferase (decarboxylating) | hexadecanoyl-acp + Malonyl-acyl-carrierprotein- -> CO2 + ACP + 3-Oxooctodecanoyl-ACP | cytosol | 2.3.1.0 | (1590_._465_._peg_._2075 or 1590_._465_._peg_._2854) and 1590_._465_._peg_._2858 | -
rxn04132 | H2O + 5-Hydroxyisourate -> CO2 + H+ + (R)-Allantoin | cytosol | - | - | -
L-Lactate dehydrogenase (menaquinone) | L-Lactate + Menaquinone 8 -> Pyruvate + Menaquinol 8 | cytosol | 1.1.2.3 | 1590_._465_._peg_._1310 or 1590_._465_._peg_._2031 or 1590_._465_._peg_._2487 or 1590_._465_._peg_._452 | -
anteisopentadecanoyl-lipoteichoic acid synthesis (n=24), unlinked, D-alanine substituted | 24 ATP + 24 D-Alanine + Anteisopentadecanoyllipoteichoic acid (n=24), linked, unsubstituted -> 24 PPi + 24 AMP + 47 H+ + Anteisopentadecanoyllipoteichoic acid (n=24), linked, D-alanine substituted | cytosol | - | 1590_._465_._peg_._141 | -
Se-Adenosylselenohomocysteine hydrolase | H2O + Se-Adenosylselenohomocysteine <-> Adenosine + Selenohomocysteine | cytosol | 3.3.1.1 | 1590_._465_._peg_._2843 | -
L-Serine hydro-lyase (adding homocysteine) | L-Serine + Selenohomocysteine <-> H2O + Selenocystathionine | cytosol | 4.2.1.22 | 1590_._465_._peg_._1404 | -
ATP:protein-L-histidine N(pi)-phosphotransferase | ATP + Protein histidine <-> ADP + H+ + Protein N-pros-phosphohistidine | cytosol | 2.7.13.1 | 1590_._465_._peg_._1352 or 1590_._465_._peg_._1442 or 1590_._465_._peg_._356 | -
CDP-diacylglycerol synthetase (n-C18:1) | CTP + 1,2-dioctadec-11-enoyl-sn-glycerol 3-phosphate <-> PPi + H+ + CDP-1,2-dioctadec-11-enoylglycerol | cytosol | 2.7.7.41 | 1590_._465_._peg_._171 | -
rxn06750 | CMP-N-acetylneuraminate + GM2 <-> CMP + H+ + GD2 | cytosol | 2.4.99.8 | 1590_._465_._peg_._2792 | -
CDP-diacylglycerol synthetase (n-C16:0) | CTP + 1,2-dihexadecanoyl-sn-glycerol 3-phosphate <-> PPi + H+ + CDP-1,2-dihexadecanoylglycerol | cytosol | 2.7.7.41 | 1590_._465_._peg_._171 | -
PPTT | Isopentenyldiphosphate + pendp -> PPi + H+ + all-trans-Hexaprenyl diphosphate | cytosol | 2.5.1.-, 2.5.1.33 | (1590_._465_._peg_._2452 or 1590_._465_._peg_._2513) or 1590_._465_._peg_._2453 | -
trans-hexaprenyltranstransferase | Isopentenyldiphosphate + all-trans-Hexaprenyl diphosphate -> PPi + H+ + all-trans-Heptaprenyl diphosphate | cytosol | 2.5.1.-, 2.5.1.30 | (1590_._465_._peg_._2452 or 1590_._465_._peg_._2513) and 1590_._465_._peg_._2453 | -
rxn12008 | Isopentenyldiphosphate + all-trans-Heptaprenyl diphosphate -> PPi + H+ + Farnesylfarnesylgeraniol | cytosol | 2.5.1.- | - | -
4-methyl-trans-pent-2-enoyl-ACP:NAD+ oxidoreductase (A-specific) | NADH + H+ + 4-methyl-trans-pent-2-enoyl-ACP -> NAD + 4-methyl-pentanoyl-ACP | cytosol | 1.3.1.0 | 1590_._465_._peg_._2864 | -
4-methyl-pentanoyl-ACP:malonyl-[acyl-carrier-protein] C-acyltransferase (decarboxylating) | Malonyl-acyl-carrierprotein- + 4-methyl-pentanoyl-ACP -> CO2 + ACP + 6-methyl-3-oxo-heptanoyl-ACP | cytosol | 2.3.1.0 | (1590_._465_._peg_._2075 or 1590_._465_._peg_._2854) and 1590_._465_._peg_._2858 | -
12-methyl-trans-tridec-2-enoyl-ACP:NAD+ oxidoreductase (A-specific) | NADH + H+ + 12-methyl-trans-tridec-2-enoyl-ACP -> NAD + 12-methyl-tridecanoyl-ACP | cytosol | 1.3.1.0 | 1590_._465_._peg_._2864 | -
12-methyl-tridecanoyl-ACP:malonyl-[acyl-carrier-protein] C-acyltransferase (decarboxylating) | Malonyl-acyl-carrierprotein- + 12-methyl-tridecanoyl-ACP -> CO2 + ACP + 14-methyl-3-oxo-pentadecanoyl-ACP | cytosol | 2.3.1.0 | (1590_._465_._peg_._2075 or 1590_._465_._peg_._2854) and 1590_._465_._peg_._2858 | -
[Protein]-L-serine epimerase | Protein serine <-> [Protein]-D-serine | cytosol | 5.1.1.16 | 1590_._465_._peg_._379 | -
ADP:D-ribose-5-phosphate adenylyltransferase | ADP + ribose-5-phosphate <-> Phosphate + ADPribose | cytosol | 2.7.7.35 | 1590_._465_._peg_._1393 | -
CMP-N-acetylneuraminate:alpha-N-acetylneuraminyl-2,3-beta-D-galactoside alpha-2,8-N-acetylneuraminyltransferase | CMP-N-acetylneuraminate + alpha-N-Acetylneuraminyl-2,3-beta-D-galactosyl-R <-> CMP + H+ + alpha-N-Acetylneuraminyl-2,8-alpha-N-acetylneuraminyl-2,3-beta-D- galactosyl-R | cytosol | 2.4.99.8 | 1590_._465_._peg_._2792 | -
Lysolecithin 2,3-acylmutase | 3-Lysolecithin <-> 2-Lysolecithin | cytosol | 5.4.1.1 | 1590_._465_._peg_._2233 | -
ADP:alpha-D-aldose-1-phosphate adenylyltransferase | ADP + beta-L-Aldose 1-phosphate <-> Phosphate + H+ + ADP-aldose | cytosol | 2.7.7.36 | 1590_._465_._peg_._2615 | -
isopentadecanoyl-phosphatidate cytidylyltransferase | CTP + 1,2-diisopentadecanoyl-sn-glycerol 3-phosphate <-> PPi + H+ + CDP-1,2-diisopentadecanoylglycerol | cytosol | 2.7.7.41 | 1590_._465_._peg_._171 | -
Dihydrolipoamide:NAD+ oxidoreductase | NAD + Dihydrolipoamide <-> NADH + H+ + Lipoamide | cytosol | 1.8.1.4 | 1590_._465_._peg_._273 | -
6-phospho-beta-D-glucosyl-(1->4)-D-glucose 6-phosphoglucohydrolase | H2O + cellobiose 6-phoshate -> D-Glucose + D-glucose-6-phosphate | cytosol | 3.2.1.86 | (1590_._465_._peg_._1048 or 1590_._465_._peg_._2638 or 1590_._465_._peg_._842 or 1590_._465_._peg_._843 or 1590_._465_._peg_._844) or (1590_._465_._peg_._1048 or 1590_._465_._peg_._2638 or 1590_._465_._peg_._842 or 1590_._465_._peg_._843 or 1590_._465_._peg_._844) | -
8-methyl-trans-non-2-enoyl-ACP:NAD+ oxidoreductase (A-specific) | NADH + H+ + 8-methyl-trans-non-2-enoyl-ACP -> NAD + 8-methyl-nonanoyl-ACP | cytosol | 1.3.1.0 | 1590_._465_._peg_._2864 | -
8-methyl-nonanoyl-ACP:malonyl-[acyl-carrier-protein] C-acyltransferase (decarboxylating) | Malonyl-acyl-carrierprotein- + 8-methyl-nonanoyl-ACP -> CO2 + ACP + 10-methyl-3-oxo-undecanoyl-ACP | cytosol | 2.3.1.0 | (1590_._465_._peg_._2075 or 1590_._465_._peg_._2854) and 1590_._465_._peg_._2858 | -
Undecaprenyl-diphospho-N-acetylmuramoyl-(N-acetylglucosamine)- | ATP + NH3 + Undecaprenyl-diphospho-N-acetylmuramoyl--N-acetylglucosamine-L-ala-D-glu-meso-2-6-diaminopimeloyl-D-ala-D-ala -> ADP + Phosphate + H+ + Undecaprenyl-diphospho-N-acetylmuramoyl-(N-acetylglucosamine)-L-alanyl-D-glutaminyl-meso-2,6-diaminopimeloyl-D-alanyl-D-alanine | cytosol | 6.3.1.2 | 1590_._465_._peg_._2773 | -
CDP-glycerol:poly(glycerophosphate) glycerophosphotransferase | 45 CDPglycerol + N-Acetyl-beta-D-mannosaminyl-1,4-N-acetyl-D- glucosaminyldiphosphoundecaprenol <-> 45 CMP + 45 H+ + Prenol-45n teichoic acid | cytosol | 2.7.8.12 | 1590_._465_._peg_._1391 | -
D-alanine-poly(phosphoribitol) ligase | 45 ATP + 45 D-Alanine + Prenol-45n teichoic acid -> 45 PPi + 45 AMP + 90 H+ + Prenol-45n teichoic acid-alanine substituted | cytosol | 6.1.1.13 | 1590_._465_._peg_._141 and 1590_._465_._peg_._143 and 1590_._465_._peg_._144 | -
Poly(glycerol-phosphate) alpha-glucosyltransferase | 45 UDP-glucose + Prenol-45n teichoic acid -> 45 UDP + Prenol-45n teichoic acid-glucose substituted | cytosol | 2.4.1.52 | - | -
adenylate kinase (Inorganic triphosphate) | AMP + Triphosphate <-> ADP + PPi | cytosol | - | 1590_._465_._peg_._2445 | -
rxn04133 | H2O + 5-Hydroxyisourate -> CO2 + H+ + Allantoin | cytosol | - | - | -
Acetamide amidohydrolase | H2O + Acetamide -> NH3 + Acetate | cytosol | 3.5.1.4 | 1590_._465_._peg_._1242 | -
hydrogen peroxide reductase (thioredoxin) | H2O2 + trdrd -> 2 H2O + trdox | cytosol | 1.11.1.- | Thioredoxin or Thioredoxin or Thioredoxin | -
trans-Octodec-2-enoyl-ACP:NAD+ oxidoreductase (A-specific) | NADH + H+ + trans-Octodec-2-enoyl-ACP -> NAD + Octodecanoyl-ACP | cytosol | 1.3.1.0 | 1590_._465_._peg_._2864 | -
rxn06759 | CMP-N-acetylneuraminate + GM1 <-> CMP + H+ + GD1b | cytosol | 2.4.99.8 | 1590_._465_._peg_._2792 | -
CDP-diacylglycerol synthetase (n-C14:0) | CTP + 1,2-ditetradecanoyl-sn-glycerol 3-phosphate <-> PPi + H+ + CDP-1,2-ditetradecanoylglycerol | cytosol | 2.7.7.41 | 1590_._465_._peg_._171 | -
2-dehydropantoate formaldehyde-lyase (3-methyl-2-oxobutanoate-forming) | 2-Dehydropantoate <-> Formaldehyde + 3-Methyl-2-oxobutanoate | cytosol | 2.1.2.11, 4.1.2.12 | 1590_._465_._peg_._791 | -
formaldehyde:NAD+ oxidoreductase (mycothiol-formylating) | NAD + Formaldehyde + Mycothiol <-> NADH + H+ + S-Formylmycothiol | cytosol | 1.2.1.-, 1.2.1.66 | 1590_._465_._peg_._671 | -
rxn11584 | H2O + Aryl dialkyl phosphate <-> H+ + Phenol + Dialkyl phosphate | cytosol | 3.1.8.1 | 1590_._465_._peg_._2132 | -
Lysophospholipase L2 (2-acylglycerophosphoethanolamine, n-C18:0) | H+ + Glycerophosphoethanolamine + ocdca -> H2O + 2-Acyl-sn-glycero-3-phosphoethanolamine (n-C18:0) | cytosol | 3.1.1.5 | - | -
Phospholipase A1 (phosphatidylethanolamine, n-C18:0) (periplasm) | H+ + ocdca + 2-Acyl-sn-glycero-3-phosphoethanolamine (n-C18:0) -> H2O + phosphatidylethanolamine dioctadecanoyl | cytosol | 3.1.1.32 | - | -
Lysophospholipase L1 (2-acylglycerophosphoglycerol, n-C18:0) (periplasm) | H+ + ocdca + Glycerophosphoglycerol -> H2O + 1-Acyl-sn-glycero-3-phosphoglycerol octadecanoyl | cytosol | 3.1.1.5 | - | -
Phospholipase A2 (phosphatidylglycerol, n-C18:0) (periplasm) | H+ + ocdca + 1-Acyl-sn-glycero-3-phosphoglycerol octadecanoyl -> H2O + Phosphatidylglycerol dioctadecanoyl | cytosol | 3.1.1.4 | - | -
stearoyl-cardiolipin synthase | 2 Phosphatidylglycerol dioctadecanoyl -> Glycerol + Stearoylcardiolipin (B. subtilis) | cytosol | - | - | -
Adenosine 3',5'-bisphosphate 3'-phosphohydrolase | H2O + Adenosine 3-5-bisphosphate -> Phosphate + AMP | cytosol | 3.1.3.7 | - | -
TECA4S | H2O + 30 UDP-glucose + 30 UDP-N-acetyl-D-galactosamine -> 30 UDP + 30 H+ + 30 UMP + tcam | cytosol | - | - | -
2-octaprenyl-6-methoxyphenol hydroxylase | O2 + 2-Octaprenyl-6-methoxyphenol -> H2O + 2-Octaprenyl-6-methoxy-1,4-benzoquinone | cytosol | - | - | -
2-octaprenylphenol hydroxylase | O2 + 2 2-Octaprenylphenol -> 2 2-Octaprenyl-6-hydroxyphenol | cytosol | - | - | -
Methyltransferase | S-Adenosyl-L-methionine + Tetrahydropteroyltri-L-glutamate -> S-Adenosyl-homocysteine + H+ + 5-Methyltetrahydropteroyltri-L-glutamate | cytosol | 2.1.1.- | 1590_._465_._peg_._2612 or 1590_._465_._peg_._28 | -
S-Adenosyl-L-methionine:unsaturated-phospholipid methyltransferase (methenylating) | S-Adenosyl-L-methionine + Phospholipid olefinic fatty acid <-> S-Adenosyl-homocysteine + H+ + Phospholipid methylene fatty acid | cytosol | 2.1.1.16 | 1590_._465_._peg_._1800 | -
S-adenosylmethione:2-demthylmenaquinone methyltransferase (menaquinone 7) | S-Adenosyl-homocysteine + H+ + Menaquinone 7 -> S-Adenosyl-L-methionine + 2dmmq7 | cytosol | - | - | -
1,4-dihydroxy-2-naphthoate octaprenyltransferase | NADH + CO2 + PPi + H+ + 2dmmq7 -> NAD + 1-4-Dihydroxy-2-naphthoate + all-trans-Heptaprenyl diphosphate | cytosol | - | - | -
ADP:alpha-D-aldose-1-phosphate adenylyltransferase | ADP + Glucose-1-phosphate <-> Phosphate + ADPglucose | cytosol | 2.7.7.36 | 1590_._465_._peg_._2615 | -
glycogen synthase (ADPGlc) | ADPglucose + glycogen(n-1) <-> ADP + Glycogen | cytosol | 2.4.1.21 | 1590_._465_._peg_._1643 | -
1,4-alpha-glucan-branching enzyme | Phosphate + Glycogen <-> Glucose-1-phosphate + glycogen(n-1) | cytosol | - | 1590_._465_._peg_._1644 | -
biotin-carboxyl-carrier-protein:carbon-dioxide ligase (ADP-forming) | ATP + H2CO3 + Holo-[carboxylase] <-> ADP + Phosphate + H+ + Carboxybiotin-carboxyl-carrier protein | cytosol | 6.3.4.14 | (1590_._465_._peg_._1321 or 1590_._465_._peg_._2265) and (1590_._465_._peg_._2077 or 1590_._465_._peg_._2861) | -
Acetyl-CoA:carbon-dioxide ligase (ADP-forming) | Acetyl-CoA + Carboxybiotin-carboxyl-carrier protein -> Malonyl-CoA + Holo-[carboxylase] | cytosol | 6.4.1.2 | (1590_._465_._peg_._2078 or 1590_._465_._peg_._2862) and (1590_._465_._peg_._2079 or 1590_._465_._peg_._2863) | -